One subsystem of RA5 (SystemsBioinformatics/pub-data), a genome-scale metabolic model of Pseudomonas putida KT2440: 15 reactions and 32 genes.

1. Acetyl-CoA:acetyl-CoA C-acetyltransferase, EC 2.3.1.9
   2 Acetyl-CoA ⇌ CoA + Acetoacetyl-CoA  (system)
   Genes: PP_4636 or PP_2215 or PP_3754 or PP_2137 or PP_2051 or PP_0582 or PP_3355

2. (S)-3-Hydroxybutanoyl-CoA:NAD+ oxidoreductase, EC 1.1.1.35
   NAD+ + (S)-3-Hydroxybutanoyl-CoA ⇌ NADH + H+ + Acetoacetyl-CoA  (system)
   Genes: PP_3755 or PP_2047 or PP_2136 or PP_3284 or PP_4030

3. butanoyl-CoA:electron-transfer flavoprotein 2,3-oxidoreductase, EC 1.3.3.6, 1.3.8.1, 1.3.8.7, 1.3.99.-
   FAD + Butanoyl-CoA ⇌ Crotonoyl-CoA + FADH2  (system)
   Genes: PP_3492 or PP_2216 or PP_4948 or PP_3725 or PP_2039 or PP_2793 or PP_2437 or PP_1893

4. (S)-3-hydroxybutanoyl-CoA hydro-lyase, EC 4.2.1.17
   (S)-3-Hydroxybutanoyl-CoA ⇌ H2O + Crotonoyl-CoA  (system)
   Genes: PP_3755 or PP_2136 or PP_2217 or PP_3284 or PP_3726 or PP_4030 or PP_3491 or PP_1412 or PP_3732 or PP_1845

5. palmitoyl-CoA:electron-transfer flavoprotein 2,3-oxidoreductase, EC 1.3.3.6, 1.3.8.7, 1.3.8.8, 1.3.8.9
   FAD + Palmitoyl-CoA ⇌ FADH2 + trans-Hexadec-2-enoyl-CoA  (system)
   Genes: PP_3492 or PP_2216 or PP_3725 or PP_2039 or PP_2793 or PP_2437 or PP_1893

6. long-chain-fatty-acid:[acyl-carrier-protein] ligase (AMP-forming), EC 6.2.1.20
   ATP + Acyl-carrier protein + Long-chain fatty acid ⇌ Diphosphate + AMP + Long-chain acyl-[acyl-carrier protein]  (system)
   Genes: PP_1700

7. rubredoxin:NAD+ oxidoreductase, EC 1.18.1.1, 1.18.1.3, 1.18.1.4
   NAD+ + H+ + 2 Reduced rubredoxin ⇌ NADH + 2 Oxidized rubredoxin  (system)
   Genes: PP_5371 or PP_5314 or PP_3175 or PP_0626

8. glutaryl-CoA:electron-transfer flavoprotein 2,3-oxidoreductase (decarboxylating), EC 1.3.8.6
   FAD + Glutaryl-CoA → CO2 + Crotonoyl-CoA + FADH2  (system)
   Genes: PP_0158

9. (S)-3-Hydroxybutanoyl-CoA 3-epimerase, EC 5.1.2.3
   (S)-3-Hydroxybutanoyl-CoA ⇌ (R)-3-Hydroxybutanoyl-CoA  (system)
   Genes: PP_2136

10. octanoyl-CoA:electron-transfer flavoprotein 2-oxidoreductase, EC 1.3.3.6, 1.3.8.7, 1.3.8.8, 1.3.99.-
   FAD + Octanoyl-CoA ⇌ FADH2 + trans-Oct-2-enoyl-CoA  (system)
   Genes: PP_3492 or PP_2216 or PP_3725 or PP_2039 or PP_2793 or PP_2437 or PP_1893

11. lauroyl-CoA:electron-transfer flavoprotein 2,3-oxidoreductase, EC 1.3.3.6, 1.3.8.7, 1.3.8.8, 1.3.99.-
   FAD + Lauroyl-CoA ⇌ FADH2 + 2-trans-Dodecenoyl-CoA  (system)
   Genes: PP_3492 or PP_2216 or PP_3725 or PP_2039 or PP_2793 or PP_2437 or PP_1893

12. tetradecanoyl-CoA:electron-transfer flavoprotein 2,3-oxidoreductase, EC 1.3.3.6, 1.3.8.7, 1.3.8.8, 1.3.8.9
   FAD + Tetradecanoyl-CoA ⇌ FADH2 + trans-Tetradec-2-enoyl-CoA  (system)
   Genes: PP_3492 or PP_2216 or PP_3725 or PP_2039 or PP_2793 or PP_2437 or PP_1893

13. hexanoyl-CoA:electron-transfer flavoprotein 2,3-oxidoreductase, EC 1.3.3.6, 1.3.8.1, 1.3.8.7, 1.3.8.8
   FAD + Hexanoyl-CoA ⇌ FADH2 + trans-Hex-2-enoyl-CoA  (system)
   Genes: PP_3492 or PP_2216 or PP_4948 or PP_3725 or PP_2039 or PP_2793 or PP_2437 or PP_1893

14. decanoyl-CoA:electron-transfer flavoprotein 2,3-oxidoreductase, EC 1.3.3.6, 1.3.8.7, 1.3.8.8, 1.3.99.-
   FAD + Decanoyl-CoA ⇌ FADH2 + trans-Dec-2-enoyl-CoA  (system)
   Genes: PP_3492 or PP_2216 or PP_3725 or PP_2039 or PP_2793 or PP_2437 or PP_1893

15. cis,cis-3,6-Dodecadienoyl-CoA delta3-cis-delta2-trans-isomerase, EC 5.3.3.8
   cis,cis-3,6-Dodecadienoyl-CoA ⇌ trans,cis-Lauro-2,6-dienoyl-CoA  (system)
   Genes: PP_2136

Subsystem: Fatty acid degradation